Pathway: Base excision repair - Capnocytophaga sp. FDAARGOS_737
KEGG pathway capf03410
Organism: Capnocytophaga sp. FDAARGOS_737 (Prokaryotes > Bacteria > Bacteroidota > Capnocytophaga)
Genes are placed on KEGG's reference pathway by orthology. The organism may not use every step.
Only part of this genome's gene assignments is listed here.
Class: Genetic Information Processing > Replication and repair

Genes
xth (FOC45_01650): exodeoxyribonuclease III [K01142; EC 3.1.11.2]
ligA (FOC45_07970): NAD-dependent DNA ligase LigA [K01972; EC 6.5.1.2]
polA (FOC45_11210): DNA polymerase I [K02335; EC 2.7.7.7]
mutY (FOC45_11395): A/G-specific adenine glycosylase [K03575; EC 3.2.2.31]
FOC45_04095: uracil-DNA glycosylase [K03648; EC 3.2.2.27]
recJ (FOC45_01855): single-stranded-DNA-specific exonuclease [K07462; EC 3.1.-.-]
FOC45_05205: endonuclease III [K10773; EC 3.2.2.-, 4.2.99.18]
